pyrimidine deoxyribonucleotides de novo biosynthesis I in Escherichia albertii
Subsystem of Escherichia_albertii_Metacyc (JunGeng/Microbiota-D3), a genome-scale metabolic model of Escherichia albertii. It holds 8 reactions and 7 genes.

1. UDP reductase (UDPREDUCT-RXN), EC 1.17.4.1
   Red-Thioredoxin + UDP -> dUDP + Ox-Thioredoxin + H2O  (system)
   Genes: nrdB [WP_000332034.1]

2. dUDP kinase (DUDPKIN-RXN), EC 2.7.4.6
   ATP + dUDP -> ADP + dUTP  (system)
   Genes: ndk [WP_000963839.1]

3. dUTP diphosphatase;dUTP pyrophosphohydrolase;deoxyuridine 5'-triphosphate nucleotidohydrolase;deoxyuridine triphosphatase (DUTP-PYROP-RXN), EC 3.6.1.23, 3.6.1.9
   dUTP + H2O -> dUMP + diphosphate + H+  (system)
   Genes: nudI [WP_010330642.1] or WP_077629412.1

4. dTMP synthase;thymidylate synthase;5,10-methylenetetrahydrofolate:dUMP C-methyltransferase (THYMIDYLATESYN-RXN), EC 2.1.1.45
   dUMP + (-)CH2H4folate -> DIHYDROFOLATE-GLU-N + dTMP  (system)
   Genes: thyA [WP_000816232.1]

5. thymidylate kinase;dTMP kinase (DTMPKI-RXN), EC 2.7.4.12, 2.7.4.13, 2.7.4.9
   ATP + dTMP -> ADP + dTDP  (system)
   Genes: tmk [WP_001256994.1]

6. dTDP kinase (DTDPKIN-RXN), EC 2.7.4.6
   ATP + dTDP -> ADP + dTTP  (system)
   Genes: ndk [WP_000963839.1] or WP_025237462.1

7. CDP reductase (CDPREDUCT-RXN), EC 1.17.4.1
   CDP + Red-Thioredoxin -> dCDP + Ox-Thioredoxin + H2O  (system)
   Genes: nrdB [WP_000332034.1]

8. dCDP kinase (DCDPKIN-RXN), EC 2.7.4.6
   ATP + dCDP -> ADP + dCTP  (system)
   Genes: ndk [WP_000963839.1] or WP_025237462.1